131 (SBRG/bigg_models): Oxidative Phosphorylation
Organism: an organism or community that the file does not name
51 reactions and 90 genes.

1. ATP synthase (four protons for one ATP) (periplasm) (ATPS4rpp), EC 3.6.3.14
   Phosphate [cytosol] + 4 H+ [periplasm] + ADP [cytosol] ⇌ 3 H+ [cytosol] + H2O [cytosol] + ATP [cytosol]
   Genes: ((EcE24377A_4252 and EcE24377A_4253 and EcE24377A_4254) and (EcE24377A_4246 and EcE24377A_4247 and EcE24377A_4249 and EcE24377A_4250 and EcE24377A_4251) and EcE24377A_4255) or ((EcE24377A_4252 and EcE24377A_4253 and EcE24377A_4254) and (EcE24377A_4246 and EcE24377A_4247 and EcE24377A_4249 and EcE24377A_4250 and EcE24377A_4251))

2. Gamma-butyrobetainyl-CoA: carnitine CoA transferase (CRNBTCT), EC 2.8.3.21
   gamma-butyrobetainyl-CoA + L-Carnitine ⇌ L-Carnitinyl-CoA + gamma-butyrobetaine  (cytosol)
   Genes: EcE24377A_0040

3. Carnitine-CoA racemase (CRNCAR), EC 5.1.1
   L-Carnitinyl-CoA ⇌ D-carnitinyl-CoA  (cytosol)
   Genes: EcE24377A_0038

4. Crotonobetainyl-CoA: carnitine CoA transferase (CRNCBCT), EC 2.8.3.21
   L-Carnitine + crotonobetainyl-CoA ⇌ L-Carnitinyl-CoA + crotonobetaine  (cytosol)
   Genes: EcE24377A_0040

5. Carnityl-CoA dehydratse (CRNCDH), EC 4.2.1.149
   L-Carnitinyl-CoA ⇌ crotonobetainyl-CoA + H2O  (cytosol)
   Genes: EcE24377A_0038

6. Crotonobetaine-CoA Ligase (CTBTCAL2)
   crotonobetaine + ATP + CoA → Phosphate + crotonobetainyl-CoA + ADP  (cytosol)
   Genes: EcE24377A_0039

7. Carnitine-CoA Ligase (CRNCAL2)
   CoA + ATP + L-Carnitine → L-Carnitinyl-CoA + ADP + Phosphate  (cytosol)
   Genes: EcE24377A_0039

8. D-Carnitine-CoA Ligase (CRNDCAL2)
   ATP + D-Carnitine + CoA → Phosphate + D-carnitinyl-CoA + ADP  (cytosol)
   Genes: EcE24377A_0039

9. Cytochrome oxidase bd (ubiquinol-8: 2 protons) (periplasm) (CYTBDpp)
   2 H+ [cytosol] + 0.5 O2 [cytosol] + Ubiquinol-8 [cytosol] → 2 H+ [periplasm] + Ubiquinone-8 [cytosol] + H2O [cytosol]
   Genes: (EcE24377A_1093 and EcE24377A_1094) or (EcE24377A_0761 and EcE24377A_0762)

10. Cytochrome oxidase bo3 (ubiquinol-8: 4 protons) (periplasm) (CYTBO3_4pp)
   4 H+ [cytosol] + 0.5 O2 [cytosol] + Ubiquinol-8 [cytosol] → 4 H+ [periplasm] + H2O [cytosol] + Ubiquinone-8 [cytosol]
   Genes: EcE24377A_0464 and EcE24377A_0465 and EcE24377A_0466 and EcE24377A_0467

11. Formate dehydrogenase (quinone-8) (periplasm) (FDH4pp)
   Formate [periplasm] + 2 H+ [cytosol] + Ubiquinone-8 [cytosol] → Ubiquinol-8 [cytosol] + H+ [periplasm] + CO2 [periplasm]
   Genes: (EcE24377A_4421 and EcE24377A_4422 and EcE24377A_1655) or (EcE24377A_1655 and EcE24377A_1657 and EcE24377A_1658)

12. Glycerol-3-phosphate dehydrogenase (ubiquinone-8) (G3PD5)
   Ubiquinone-8 + Glycerol 3-phosphate → Dihydroxyacetone phosphate + Ubiquinol-8  (cytosol)
   Genes: (EcE24377A_2539 and EcE24377A_2540 and EcE24377A_2541) or EcE24377A_3902

13. Glucose dehydrogenase (ubiquinone-8 as acceptor) (periplasm) (GLCDpp)
   D-Glucose [periplasm] + Ubiquinone-8 [cytosol] + H2O [periplasm] → D-Gluconate [periplasm] + H+ [periplasm] + Ubiquinol-8 [cytosol]
   Genes: EcE24377A_0126 or EcE24377A_0909

14. Hydrogenase (ubiquinone-8: 2 protons) (periplasm) (HYD1pp)
   2 H+ [cytosol] + H2 [cytosol] + Ubiquinone-8 [cytosol] → 2 H+ [periplasm] + Ubiquinol-8 [cytosol]
   Genes: (EcE24377A_1087 and EcE24377A_1088 and EcE24377A_1089) or (EcE24377A_3463 and EcE24377A_3464 and EcE24377A_3465 and EcE24377A_3466) or (EcE24377A_3007 and EcE24377A_3008 and EcE24377A_2769 and EcE24377A_3010 and EcE24377A_3011 and EcE24377A_3012)

15. L-LACD2
   L-Lactate + Ubiquinone-8 → Pyruvate + Ubiquinol-8  (cytosol)
   Genes: EcE24377A_4109 or (EcE24377A_0321 and EcE24377A_0322 and EcE24377A_0323)

16. Pyruvate oxidase (POX)
   Pyruvate + H2O + Ubiquinone-8 → Acetate + CO2 + Ubiquinol-8  (cytosol)
   Genes: EcE24377A_0944

17. D-lactate dehydrogenase (LDH_D2)
   D-Lactate + Ubiquinone-8 → Ubiquinol-8 + Pyruvate  (cytosol)
   Genes: EcE24377A_2423

18. NADH dehydrogenase (ubiquinone-8 & 3 protons) (periplasm) (NADH16pp), EC 1.6.5.3
   4 H+ [cytosol] + NADH [cytosol] + Ubiquinone-8 [cytosol] → NAD+ [cytosol] + 3 H+ [periplasm] + Ubiquinol-8 [cytosol]
   Genes: EcE24377A_2569 and EcE24377A_2570 and EcE24377A_2571 and EcE24377A_2572 and EcE24377A_2573 and EcE24377A_2574 and EcE24377A_2575 and EcE24377A_2576 and EcE24377A_2577 and EcE24377A_2578 and EcE24377A_2579 and EcE24377A_2580 and EcE24377A_2581

19. NADH dehydrogenase (ubiquinone-8 ) (NADH5)
   H+ + NADH + Ubiquinone-8 → NAD+ + Ubiquinol-8  (cytosol)
   Genes: EcE24377A_1231

20. NADPH Quinone Reductase (Ubiquinone-8) (NADPHQR2)
   H+ + NADPH + Ubiquinone-8 → NADP+ + Ubiquinol-8  (cytosol)
   Genes: EcE24377A_3492

21. NAD transhydrogenase (NADTRHD), EC 1.6.1.1, 1.6.1.2, 1.6.1.3
   NAD+ + NADPH → NADP+ + NADH  (cytosol)
   Genes: EcE24377A_4502 or (EcE24377A_1809 and EcE24377A_1810)

22. Nitrate reductase (Ubiquinol-8) (periplasm) (NO3R1pp)
   Nitrate [cytosol] + 2 H+ [cytosol] + Ubiquinol-8 [cytosol] → Nitrite [cytosol] + H2O [cytosol] + Ubiquinone-8 [cytosol] + 2 H+ [periplasm]
   Genes: (EcE24377A_1646 and EcE24377A_1647 and EcE24377A_1376 and EcE24377A_1375) or (EcE24377A_1375 and EcE24377A_1376 and EcE24377A_1377 and EcE24377A_1378)

23. Nitrite Reductase (NADH) (NTRIR2x), EC 1.7.1.15, 1.7.1.4
   5 H+ + Nitrite + 3 NADH → Ammonium + 3 NAD+ + 2 H2O  (cytosol)
   Genes: EcE24377A_3835 and EcE24377A_3836

24. PPK2r
   Diphosphate + ATP ⇌ Inorganic triphosphate + ADP  (cytosol)
   Genes: EcE24377A_2784

25. PPKr
   Phosphate + ATP ⇌ Diphosphate + ADP  (cytosol)
   Genes: EcE24377A_2784

26. Quinol monooxygenase (Ubiquinol-8) (QMO2)
   2 O2 + Ubiquinol-8 → 2 H+ + 2 Superoxide anion + Ubiquinone-8  (cytosol)
   Genes: EcE24377A_3493

27. Succinate dehydrogenase (irreversible) (SUCDi)
   Ubiquinone-8 + Succinate → Ubiquinol-8 + Fumarate  (cytosol)
   Genes: EcE24377A_0748 and EcE24377A_0749 and EcE24377A_0750 and EcE24377A_0751

28. NAD(P) transhydrogenase (periplasm) (THD2pp), EC 1.6.1.1
   NADH [cytosol] + 2 H+ [periplasm] + NADP+ [cytosol] → NAD+ [cytosol] + 2 H+ [cytosol] + NADPH [cytosol]
   Genes: EcE24377A_1809 and EcE24377A_1810

29. Thioredoxin reductase (NADPH) (TRDR), EC 1.6.4.5, 1.8.1.9
   Oxidized thioredoxin + H+ + NADPH → Reduced thioredoxin + NADP+  (cytosol)
   Genes: (EcE24377A_4292 and EcE24377A_0962) or (EcE24377A_0962 and EcE24377A_2869)

30. Cytochrome oxidase bd (menaquinol-8: 2 protons) (periplasm) (CYTBD2pp)
   Menaquinol 8 [cytosol] + 0.5 O2 [cytosol] + 2 H+ [cytosol] → Menaquinone 8 [cytosol] + H2O [cytosol] + 2 H+ [periplasm]
   Genes: EcE24377A_1093 and EcE24377A_1094

31. Formate Dehydrogenase (menaquinone-8) (periplasm) (FDH5pp)
   Formate [periplasm] + 2 H+ [cytosol] + Menaquinone 8 [cytosol] → H+ [periplasm] + CO2 [periplasm] + Menaquinol 8 [cytosol]
   Genes: (EcE24377A_1655 and EcE24377A_1657 and EcE24377A_1658) or (EcE24377A_4421 and EcE24377A_4422 and EcE24377A_1655)

32. Dimethyl sulfoxide reductase (Menaquinol 8) (DMSOR1)
   Dimethyl sulfoxide + Menaquinol 8 → Dimethyl sulfide + Menaquinone 8 + H2O  (cytosol)
   Genes: EcE24377A_0969 and EcE24377A_0971 and EcE24377A_0972

33. Glycerol-3-phosphate dehydrogenase (menaquinone-8) (G3PD6)
   Menaquinone 8 + Glycerol 3-phosphate → Menaquinol 8 + Dihydroxyacetone phosphate  (cytosol)
   Genes: EcE24377A_2539 and EcE24377A_2540 and EcE24377A_2541

34. Nitrate reductase (Menaquinol-8) (periplasm) (NO3R2pp)
   Nitrate [cytosol] + Menaquinol 8 [cytosol] + 2 H+ [cytosol] → Menaquinone 8 [cytosol] + Nitrite [cytosol] + H2O [cytosol] + 2 H+ [periplasm]
   Genes: (EcE24377A_1646 and EcE24377A_1647 and EcE24377A_1376 and EcE24377A_1375) or (EcE24377A_1375 and EcE24377A_1376 and EcE24377A_1377 and EcE24377A_1378)

35. Hydrogenase (menaquinone8: 2 protons) (periplasm) (HYD2pp)
   2 H+ [cytosol] + Menaquinone 8 [cytosol] + H2 [cytosol] → Menaquinol 8 [cytosol] + 2 H+ [periplasm]
   Genes: (EcE24377A_1087 and EcE24377A_1088 and EcE24377A_1089) or (EcE24377A_3463 and EcE24377A_3464 and EcE24377A_3465 and EcE24377A_3466)

36. Quinol monooxygenase (menaquinol 8) (QMO3)
   Menaquinol 8 + 2 O2 → Menaquinone 8 + 2 Superoxide anion + 2 H+  (cytosol)
   Genes: EcE24377A_3493

37. L-LACD3
   L-Lactate + Menaquinone 8 → Pyruvate + Menaquinol 8  (cytosol)
   Genes: EcE24377A_4109 or (EcE24377A_0321 and EcE24377A_0322 and EcE24377A_0323)

38. Trimethylamine N-oxide reductase (menaquinol 8) (TMAOR1)
   H+ + Trimethylamine N-oxide + Menaquinol 8 → Menaquinone 8 + H2O + trimethylamine  (cytosol)
   Genes: EcE24377A_0969 and EcE24377A_0971 and EcE24377A_0972

39. NADH dehydrogenase (menaquinone-8 & 0 protons) (NADH10)
   H+ + Menaquinone 8 + NADH → Menaquinol 8 + NAD+  (cytosol)
   Genes: EcE24377A_1231

40. Trimethylamine N-oxide reductase (menaquinol 8) (periplasm) (TMAOR1pp)
   Menaquinol 8 [cytosol] + H+ [periplasm] + Trimethylamine N-oxide [periplasm] → H2O [periplasm] + Menaquinone 8 [cytosol] + trimethylamine [periplasm]
   Genes: EcE24377A_1113 and EcE24377A_1114

41. NADH dehydrogenase (menaquinone-8 & 3 protons) (periplasm) (NADH17pp), EC 1.6.5.3
   4 H+ [cytosol] + NADH [cytosol] + Menaquinone 8 [cytosol] → 3 H+ [periplasm] + NAD+ [cytosol] + Menaquinol 8 [cytosol]
   Genes: EcE24377A_2569 and EcE24377A_2570 and EcE24377A_2571 and EcE24377A_2572 and EcE24377A_2573 and EcE24377A_2574 and EcE24377A_2575 and EcE24377A_2576 and EcE24377A_2577 and EcE24377A_2578 and EcE24377A_2579 and EcE24377A_2580 and EcE24377A_2581

42. Dimethyl sulfoxide reductase (Menaquinol 8) (periplasm) (DMSOR1pp)
   Menaquinol 8 [cytosol] + Dimethyl sulfoxide [periplasm] → Menaquinone 8 [cytosol] + Dimethyl sulfide [periplasm] + H2O [periplasm]

43. NADPH Quinone Reductase (Menaquinone-8) (NADPHQR3)
   Menaquinone 8 + NADPH + H+ → Menaquinol 8 + NADP+  (cytosol)
   Genes: EcE24377A_3492

44. Dimethyl sulfoxide reductase (Demethylmenaquinol 8) (DMSOR2)
   Dimethyl sulfoxide + 2-Demethylmenaquinol 8 → Dimethyl sulfide + H2O + 2-Demethylmenaquinone 8  (cytosol)
   Genes: EcE24377A_0969 and EcE24377A_0971 and EcE24377A_0972

45. Glycerol-3-phosphate dehydrogenase (demethylmenaquinone-8) (G3PD7), EC 1.1.99.5
   Glycerol 3-phosphate + 2-Demethylmenaquinone 8 → Dihydroxyacetone phosphate + 2-Demethylmenaquinol 8  (cytosol)
   Genes: EcE24377A_2539 and EcE24377A_2540 and EcE24377A_2541

46. Trimethylamine N-oxide reductase (demethylmenaquinol 8) (TMAOR2)
   2-Demethylmenaquinol 8 + Trimethylamine N-oxide + H+ → 2-Demethylmenaquinone 8 + H2O + trimethylamine  (cytosol)
   Genes: EcE24377A_0969 and EcE24377A_0971 and EcE24377A_0972

47. Hydrogenase (Demethylmenaquinone-8: 2 protons) (periplasm) (HYD3pp), EC 1.18.99.1
   2 H+ [cytosol] + H2 [cytosol] + 2-Demethylmenaquinone 8 [cytosol] → 2 H+ [periplasm] + 2-Demethylmenaquinol 8 [cytosol]
   Genes: (EcE24377A_1087 and EcE24377A_1088 and EcE24377A_1089) or (EcE24377A_3463 and EcE24377A_3464 and EcE24377A_3465 and EcE24377A_3466)

48. Trimethylamine N-oxide reductase (demethylmenaquinol 8) (periplasm) (TMAOR2pp)
   H+ [periplasm] + 2-Demethylmenaquinol 8 [cytosol] + Trimethylamine N-oxide [periplasm] → H2O [periplasm] + 2-Demethylmenaquinone 8 [cytosol] + trimethylamine [periplasm]
   Genes: EcE24377A_1113 and EcE24377A_1114

49. NADH dehydrogenase (demethylmenaquinone-8 & 3 protons) (periplasm) (NADH18pp), EC 1.6.5.3
   2-Demethylmenaquinone 8 [cytosol] + NADH [cytosol] + 4 H+ [cytosol] → 3 H+ [periplasm] + 2-Demethylmenaquinol 8 [cytosol] + NAD+ [cytosol]
   Genes: EcE24377A_2569 and EcE24377A_2570 and EcE24377A_2571 and EcE24377A_2572 and EcE24377A_2573 and EcE24377A_2574 and EcE24377A_2575 and EcE24377A_2576 and EcE24377A_2577 and EcE24377A_2578 and EcE24377A_2579 and EcE24377A_2580 and EcE24377A_2581

50. NADH dehydrogenase (demethylmenaquinone-8 & 0 protons) (NADH9)
   2-Demethylmenaquinone 8 + NADH + H+ → 2-Demethylmenaquinol 8 + NAD+  (cytosol)
   Genes: EcE24377A_1231

51. NADPH Quinone Reductase (2-Demethylmenaquinone-8) (NADPHQR4)
   2-Demethylmenaquinone 8 + NADPH + H+ → NADP+ + 2-Demethylmenaquinol 8  (cytosol)
   Genes: EcE24377A_3492

Genes: EcE24377A_4252, EcE24377A_4253, EcE24377A_4254, EcE24377A_4246, EcE24377A_4247, EcE24377A_4249, EcE24377A_4250, EcE24377A_4251, EcE24377A_4255, EcE24377A_0040, EcE24377A_0039, EcE24377A_0038, EcE24377A_1093, EcE24377A_1094, EcE24377A_0761, EcE24377A_0762, EcE24377A_0464, EcE24377A_0465, EcE24377A_0466, EcE24377A_0467, EcE24377A_0969, EcE24377A_0971, EcE24377A_0972, EcE24377A_4421, EcE24377A_4422, EcE24377A_1655, EcE24377A_1657, EcE24377A_1658, EcE24377A_2539, EcE24377A_2540, EcE24377A_2541, EcE24377A_3902, EcE24377A_0126, EcE24377A_0909, EcE24377A_1087, EcE24377A_1088, EcE24377A_1089, EcE24377A_3463, EcE24377A_3464, EcE24377A_3465, EcE24377A_3466, EcE24377A_3007, EcE24377A_3008, EcE24377A_2769, EcE24377A_3010, EcE24377A_3011, EcE24377A_3012, EcE24377A_4109, EcE24377A_0321, EcE24377A_0322, EcE24377A_0323, EcE24377A_2423, EcE24377A_1231, EcE24377A_2569, EcE24377A_2570, EcE24377A_2571, EcE24377A_2572, EcE24377A_2573, EcE24377A_2574, EcE24377A_2575, EcE24377A_2576, EcE24377A_2577, EcE24377A_2578, EcE24377A_2579, EcE24377A_2580, EcE24377A_2581, EcE24377A_3492, EcE24377A_4502, EcE24377A_1809, EcE24377A_1810, EcE24377A_1646, EcE24377A_1647, EcE24377A_1376, EcE24377A_1375, EcE24377A_1377, EcE24377A_1378, EcE24377A_3835, EcE24377A_3836, EcE24377A_0944, EcE24377A_2784, EcE24377A_3493, EcE24377A_0748, EcE24377A_0749, EcE24377A_0750, EcE24377A_0751, EcE24377A_1113, EcE24377A_1114, EcE24377A_4292, EcE24377A_0962, EcE24377A_2869